# Cardiolipin Biosynthesis CL(i-13:0/i-12:0/18:2(9Z,11Z)/i-24:0) (SMP0056902, PW057823)

Organism: Homo sapiens
Category: Disease

## Reactions
1. NADH + Dihydroxyacetone phosphate + Hydrogen Ion => NAD + Glycerol 3-phosphate; catalyst: Glycerol-3-phosphate dehydrogenase [NAD(+)], cytoplasmic (GPD1)
2. Isotridecanoyl-CoA + Glycerol 3-phosphate => Coenzyme A + LPA(i-13:0/0:0); catalyst: Glycerol-3-phosphate acyltransferase 1, mitochondrial (GPAM)
3. LPA(i-13:0/0:0) + Isododecanoyl-CoA => Coenzyme A + PA(i-13:0/i-12:0); catalyst: 1-acyl-sn-glycerol-3-phosphate acyltransferase epsilon (AGPAT5)
4. Cytidine triphosphate + PA(i-13:0/i-12:0) => CDP-DG(i-13:0/i-12:0) + Pyrophosphate; catalyst: Phosphatidate cytidylyltransferase 2 (CDS2); EC 2.7.7.41
5. CDP-DG(i-13:0/i-12:0) + Glycerol 3-phosphate => Cytidine monophosphate + PGP(i-13:0/i-12:0); catalyst: CDP-diacylglycerol--glycerol-3-phosphate 3-phosphatidyltransferase, mitochondrial (PGS1); EC 2.7.8.5
6. Water + PGP(i-13:0/i-12:0) => PG(i-13:0/i-12:0) + Phosphate; catalyst: Phosphatidylglycerophosphatase and protein-tyrosine phosphatase 1 (PTPMT1)
7. CDP-DG(18:2(9Z,11Z)/i-24:0) + PG(i-13:0/i-12:0) => Cytidine monophosphate + CL(i-13:0/i-12:0/18:2(9Z,11Z)/i-24:0); catalyst: Cardiolipin synthase (CRLS1)

## Linked pathways
Glycolysis via Dihydroxyacetone phosphate

## Proteins
Phosphatidate cytidylyltransferase 2 (CDS2, O95674); Cardiolipin synthase (CRLS1, Q9UJA2); CDP-diacylglycerol--glycerol-3-phosphate 3-phosphatidyltransferase, mitochondrial (PGS1, Q32NB8); Glycerol-3-phosphate acyltransferase 1, mitochondrial (GPAM, Q9HCL2); Glycerol-3-phosphate dehydrogenase [NAD(+)], cytoplasmic (GPD1, P21695); Phosphatidylglycerophosphatase and protein-tyrosine phosphatase 1 (PTPMT1, Q8WUK0); 1-acyl-sn-glycerol-3-phosphate acyltransferase epsilon (AGPAT5, Q9NUQ2)

## Metabolites
CDP-DG(18:2(9Z,11Z)/i-24:0); CDP-DG(i-13:0/i-12:0); CL(i-13:0/i-12:0/18:2(9Z,11Z)/i-24:0); Coenzyme A; Cytidine monophosphate; Cytidine triphosphate; Dihydroxyacetone phosphate; Glycerol 3-phosphate; Hydrogen Ion; Isododecanoyl-CoA; Isotridecanoyl-CoA; LPA(i-13:0/0:0); NAD; NADH; PA(i-13:0/i-12:0); PG(i-13:0/i-12:0); PGP(i-13:0/i-12:0); Phosphate; Pyrophosphate; Water

## Description
Cardiolipin (CL) is an important component of the inner mitochondrial membrane where it constitutes about 20% of the total lipid composition. It is essential for the optimal function of numerous enzymes that are involved in mitochondrial energy metabolism. (Wikipedia) Cardiolipin biosynthesis occurs mainly in the mitochondria, but there also exists an alternative synthesis route for CDP-diacylglycerol that takes place in the endoplasmic reticulum. This second route may supplement this pathway. All membrane-localized enzymes are coloured dark green in the image. First, dihydroxyacetone phosphate (or glycerone phosphate) from glycolysis is used by the cytosolic enzyme glycerol-3-phosphate dehydrogenase [NAD(+)] to synthesize sn-glycerol 3-phosphate. Second, the mitochondrial outer membrane enzyme glycerol-3-phosphate acyltransferase esterifies an acyl-group to the sn-1 position of sn-glycerol 3-phosphate to form 1-acyl-sn-glycerol 3-phosphate (lysophosphatidic acid or LPA). Third, the enzyme 1-acyl-sn-glycerol-3-phosphate acyltransferase converts LPA into phosphatidic acid (PA or 1,2-diacyl-sn-glycerol 3-phosphate) by esterifying an acyl-group to the sn-2 position of the glycerol backbone. PA is then transferred to the inner mitochondrial membrane to continue cardiolipin synthesis. Fourth, magnesium-dependent phosphatidate cytidylyltransferase catalyzes the conversion of PA into CDP-diacylglycerol. Fifth, CDP-diacylglycerol--glycerol-3-phosphate 3-phosphatidyltransferase synthesizes phosphatidylglycerophosphate (PGP). Sixth, phosphatidylglycerophosphatase and protein-tyrosine phosphatase dephosphorylates PGP to form phosphatidylglycerol (PG). Last, cardiolipin synthase catalyzes the synthesis of cardiolipin by transferring a phosphatidyl group from a second CDP-diacylglycerol to PG. It requires a divalent metal cation cofactor. Newly synthesized cardiolipins undergo remodeling, a process carried out by the enzyme tafazzin. A mutated tafazzin gene disrupts this post-synthetic remodeling and causes Barth syndrome (BTHS), an X-linked human disease (PMID: 16973164). BTHS patients seem to lack acyl specificity and consequently, many potential cardiolipin species can exist (PMID: 16226238).

## References
PMID 16678169, PMID 21173190, PMID 22409430, PMID 18238778, PMID 16460752, PMID 24549054, PMID 7772607, PMID 14702039, PMID 17974005